bin_2_unicycler (gzampieri/coco_paper): Glycine, serine and threonine metabolism
Organism: an organism or community that the file does not name
3 reactions and 4 genes.
The model file names no subsystems; reactions are grouped by the subsystem or pathway that their identifiers have in BiGG, VMH, KEGG or MetaCyc, so a group may be only a fragment of its pathway.

- Glycine + H+ + Lipoylprotein => CO2 + S Aminomethyldihydrolipoylprotein in the cytosol. Glycine-cleavage complex (EC 1.4.4.2), encoded by bin_2_unicycler__26_26 or (bin_2_unicycler__26_26 and bin_2_unicycler__26_28) or (bin_2_unicycler__15_41 and bin_2_unicycler__26_26 and bin_2_unicycler__26_28).
- NAD+ + Dihydrolipoyl carrier protein LarG => H+ + NADH + Lipoyl carrier protein LarG in the cytosol. Dihydrolipoamide dehydrogenase, no gene assigned.
- L-Serine => H+ + Pyruvate + Ammonia in the cytosol. SER AL (EC 4.3.1.19), encoded by bin_2_unicycler__11_9.

Genes: bin_2_unicycler__26_26, bin_2_unicycler__26_28, bin_2_unicycler__15_41, bin_2_unicycler__11_9